Cardiolipin Biosynthesis CL(i-15:0/i-15:0/i-18:0/i-24:0) (PW539842)

Organism: Mus musculus
Category: Metabolic
Propagated by homology from PW452091

Description
Cardiolipin (CL) is an important component of the inner mitochondrial membrane where it constitutes about 20% of the total lipid composition. It is essential for the optimal function of numerous enzymes that are involved in mitochondrial energy metabolism (Wikipedia). Cardiolipin biosynthesis occurs mainly in the mitochondria, but there also exists an alternative synthesis route for CDP-diacylglycerol that takes place in the endoplasmic reticulum. This second route may supplement this pathway. All membrane-localized enzymes are coloured dark green in the image. First, dihydroxyacetone phosphate (or glycerone phosphate) from glycolysis is used by the cytosolic enzyme glycerol-3-phosphate dehydrogenase [NAD(+)] to synthesize sn-glycerol 3-phosphate. Second, the mitochondrial outer membrane enzyme glycerol-3-phosphate acyltransferase esterifies an acyl-group to the sn-1 position of sn-glycerol 3-phosphate to form 1-acyl-sn-glycerol 3-phosphate (lysophosphatidic acid or LPA). Third, the enzyme 1-acyl-sn-glycerol-3-phosphate acyltransferase converts LPA into phosphatidic acid (PA or 1,2-diacyl-sn-glycerol 3-phosphate) by esterifying an acyl-group to the sn-2 position of the glycerol backbone. PA is then transferred to the inner mitochondrial membrane to continue cardiolipin synthesis. Fourth, magnesium-dependent phosphatidate cytidylyltransferase catalyzes the conversion of PA into CDP-diacylglycerol. Fifth, CDP-diacylglycerol--glycerol-3-phosphate 3-phosphatidyltransferase synthesizes phosphatidylglycerophosphate (PGP). Sixth, phosphatidylglycerophosphatase and protein-tyrosine phosphatase dephosphorylates PGP to form phosphatidylglycerol (PG). Last, cardiolipin synthase catalyzes the synthesis of cardiolipin by transferring a phosphatidyl group from a second CDP-diacylglycerol to PG. It requires a divalent metal cation cofactor.

Reactions among these elements
1. Dihydroxyacetone phosphate + NADH => Glycerol 3-phosphate + NAD; catalyst: Glycerol-3-phosphate dehydrogenase [NAD(+)], cytoplasmic (Gpd1)
2. Isopentadecanoyl-CoA + Glycerol 3-phosphate => Coenzyme A + LysoPA(i-15:0/0:0); catalyst: Glycerol-3-phosphate acyltransferase

Proteins
Glycerol-3-phosphate dehydrogenase [NAD(+)], cytoplasmic (Gpd1, P13707); Glycerol-3-phosphate dehydrogenase [NAD(+)], cytoplasmic (Gpd1, Q5DTS5); 1-Acyl-sn-glycerol-3-phosphate acyltransferase epsilon (Agpat5, Q9D1E8); 1-acyl-sn-glycerol-3-phosphate acyltransferase epsilon (Agpat5, Q8CGN6); Phosphatidate cytidylyltransferase 2 (Cds2, Q99L43); Phosphatidate cytidylyltransferase 2 (Cds2, Q6NSU1); CDP-diacylglycerol--glycerol-3-phosphate 3-phosphatidyltransferase, mitochondrial (Pgs1, Q8BHF7); CDP-diacylglycerol--glycerol-3-phosphate 3-phosphatidyltransferase, mitochondrial (Pgs1, Q8R4R7); Phosphatidylglycerophosphatase and protein-tyrosine phosphatase 1 (Ptpmt1, Q66GT5); Phosphatidylglycerophosphatase and protein-tyrosine phosphatase 1 (Ptpmt1, Q9D622); Glycerol-3-phosphate acyltransferase; Cardiolipin synthase

Genes in the diagram
Gpam, Crls1

Metabolites
CDP-DG(i-15:0/i-15:0); CDP-DG(i-18:0/i-24:0); Coenzyme A; Cytidine monophosphate; Cytidine triphosphate; Dihydroxyacetone phosphate; Glycerol 3-phosphate; Hydrogen Ion; Isopentadecanoyl-CoA; LysoPA(i-15:0/0:0); NAD; NADH; PA(i-15:0/i-15:0); PG(16:0/16:0); Phosphate; Pyrophosphate; Water